One subsystem of filtered-Reactions.tbl (DriesClose/Validation-PaRMMoSaHN), a genome-scale metabolic model of an organism or community that the file does not name: 3 reactions and 2 genes.

reaction | equation | compartment | EC | gene rule | PMID
UDPglucose 4-epimerase | UDP-glucose <=> UDP-galactose | cytosol | 5.1.3.2 | MAHDIM_11410 | -
UDP-N-acetyl-D-glucosamine 4-epimerase | UDP-N-acetylglucosamine <=> UDP-N-acetyl-D-galactosamine | cytosol | 5.1.3.2 | MAHDIM_01670 or MAHDIM_11410 | -
dTDPglucose 4-epimerase | dTDPglucose <=> dTDP-galactose | cytosol | 5.1.3.2 | MAHDIM_11410 | -

Genes: MAHDIM_11410, MAHDIM_01670

Subsystem: UDP-alpha-D-galactose biosynthesis